Tyrosine metabolism in Saccharomyces cerevisiae S288C
Subsystem of wMC1 (hongzhonglu/digital_cell_course), a genome-scale metabolic model of Saccharomyces cerevisiae S288C. It holds 40 reactions and 19 genes.
The model file names no subsystems; reactions are grouped by the subsystem or pathway that their identifiers have in BiGG, VMH, KEGG or MetaCyc, so a group may be only a fragment of its pathway.

- ethanol + NAD + 1.9425e-06 prot_P00331 => acetaldehyde + H+ + NADH in the cytoplasm. alcohol dehydrogenase (ethanol to acetaldehyde) (No1), encoded by ADH2 [YMR303C].
- acetaldehyde + H+ + NADH => pmet_r_2115 in the cytoplasm. alcohol dehydrogenase, (acetaldehyde to ethanol) (arm), encoded by ADH5 [YBR145W] or ADH1 [YOL086C].
- acetaldehyde + H2O + NAD => pmet_r_2116 in the cytoplasm. acetaldehyde dehydrogenase (arm), encoded by HFD1 [YMR110C] or ALD2 [YMR170C] or ALD5 [YER073W] or ALD4 [YOR374W].
- acetaldehyde + H+ + NADH => pmet_r_0165 in the mitochondrion. mitochondrial alcohol dehydrogenase (arm), encoded by ADH4 [YGL256W] or ADH3 [YMR083W].
- 2-methylbutanal + H+ + NADH => pmet_r_0166 in the cytoplasm. aldehyde dehydrogenase (2-methylbutanol, NAD) (arm), encoded by ADH5 [YBR145W] or SFA1 [YDL168W] or ADH1 [YOL086C].
- 2-methylbutanal + H+ + NADH => pmet_r_0167 in the mitochondrion. aldehyde dehydrogenase (2-methylbutanol, NAD) (arm), encoded by ADH4 [YGL256W] or ADH3 [YMR083W].
- H+ + NADH + phenylacetaldehyde => pmet_r_0169 in the cytoplasm. aldehyde dehydrogenase (2-phenylethanol, NAD) (arm), encoded by ADH5 [YBR145W] or SFA1 [YDL168W] or ADH1 [YOL086C].
- H+ + NADH + phenylacetaldehyde => pmet_r_0170 in the mitochondrion. aldehyde dehydrogenase (2-phenylethanol, NAD) (arm), encoded by ADH4 [YGL256W] or ADH3 [YMR083W].
- 3-aminopropanal + H2O + NAD => pmet_r_0172 in the cytoplasm. aldehyde dehydrogenase (3-aminopropanal, NAD) (arm), encoded by HFD1 [YMR110C] or ALD3 [YMR169C] or ALD2 [YMR170C].
- 3-methylbutanal + H+ + NADH => pmet_r_0179 in the cytoplasm. aldehyde dehydrogenase (isoamyl alcohol, NAD) (arm), encoded by ADH5 [YBR145W] or SFA1 [YDL168W] or ADH1 [YOL086C].
- 3-methylbutanal + H+ + NADH => pmet_r_0180 in the mitochondrion. aldehyde dehydrogenase (isoamyl alcohol, NAD) (arm), encoded by ADH4 [YGL256W] or ADH3 [YMR083W].
- H+ + isobutyraldehyde + NADH => pmet_r_0182 in the cytoplasm. aldehyde dehydrogenase (isobutyl alcohol, NAD) (arm), encoded by ADH5 [YBR145W] or SFA1 [YDL168W] or ADH1 [YOL086C].
- H+ + isobutyraldehyde + NADH => pmet_r_0183 in the mitochondrion. aldehyde dehydrogenase (isobutyl alcohol, NAD) (arm), encoded by ADH4 [YGL256W] or ADH3 [YMR083W].
- H2O + NAD + phenylacetaldehyde => pmet_r_0185 in the cytoplasm. aldehyde dehydrogenase (phenylacetaldehyde, NAD) (arm), encoded by ALD3 [YMR169C] or ALD2 [YMR170C].
- H+ + indol-3-ylacetaldehyde + NADH => pmet_r_0186 in the cytoplasm. aldehyde dehydrogenase (tryptophol, NAD) (arm), encoded by ADH5 [YBR145W] or SFA1 [YDL168W] or ADH1 [YOL086C].
- H+ + indol-3-ylacetaldehyde + NADH => pmet_r_0187 in the mitochondrion. aldehyde dehydrogenase (tryptophol, NAD) (arm), encoded by ADH4 [YGL256W] or ADH3 [YMR083W].
- formaldehyde + glutathione + NAD + 0.000217014 prot_P32771 => H+ + NADH + S-formylglutathione in the cytoplasm. formaldehyde dehydrogenase (No1), encoded by SFA1 [YDL168W].
- H2O + NADP(+) + succinic semialdehyde + 1.22911e-05 prot_P38067 => 2 H+ + NADPH + succinate in the cytoplasm. succinate-semialdehyde dehydrogenase (NADP) (No1), encoded by UGA2 [YBR006W].
- 2-oxoadipic acid + L-glutamate => pmet_r_0018 in the cytoplasm. 2-aminoadipate transaminase (arm), encoded by YER152C or ARO8 [YGL202W] or BNA3 [YJL060W].
- 2-oxoglutarate + L-aspartate + 8.62664e-07 prot_P23542 => L-glutamate + oxaloacetate in the cytoplasm. aspartate transaminase (No1), encoded by AAT2 [YLR027C].
- 3-(imidazol-4-yl)-2-oxopropyl dihydrogen phosphate + L-glutamate + 8.96057e-08 prot_P07172 => 2-oxoglutarate + L-histidinol phosphate in the cytoplasm. histidinol-phosphate transaminase (No1), encoded by HIS5 [YIL116W].
- 2-oxoglutarate + erythro-4-hydroxy-L-glutamic acid + 8.62664e-07 prot_P23542 => 4-hydroxy-2-oxoglutarate + L-glutamate in the cytoplasm. L-erythro-4-hydroxyglutamate:2-oxoglutarate aminotransferase (No1), encoded by AAT2 [YLR027C].
- 3-(4-hydroxyphenyl)pyruvate + L-glutamate + 2.31481e-07 prot_P53090 => 2-oxoglutarate + L-tyrosine in the cytoplasm. tyrosine transaminase (No1), encoded by ARO8 [YGL202W].
- 2-oxoglutarate + L-phenylalanine + 2.31481e-07 prot_P53090 => keto-phenylpyruvate + L-glutamate in the cytoplasm. phenylalanine transaminase (No1), encoded by ARO8 [YGL202W].
- keto-phenylpyruvate + L-tryptophan + 7.93651e-07 prot_P38840 => indole-3-pyruvate + L-phenylalanine in the cytoplasm. tryptophan transaminase (No1), encoded by ARO9 [YHR137W].
- L-phenylalanine + pyruvate + 2.31481e-07 prot_P38840 => keto-phenylpyruvate + L-alanine in the cytoplasm. phenylalanine transaminase (No1), encoded by ARO9 [YHR137W].
- keto-phenylpyruvate + L-glutamate + 2.31481e-07 prot_P53090 => 2-oxoglutarate + L-phenylalanine in the cytoplasm. phenylalanine transaminase (reversible) (No1), encoded by ARO8 [YGL202W].
- 2-oxoglutarate + L-tryptophan + 7.93651e-07 prot_P53090 => indole-3-pyruvate + L-glutamate in the cytoplasm. tryptophan transaminase (No1), encoded by ARO8 [YGL202W].
- L-glutamate + oxaloacetate + 4.83933e-07 prot_P23542 => 2-oxoglutarate + L-aspartate in the cytoplasm. aspartate transaminase (reversible) (No1), encoded by AAT2 [YLR027C].
- 2-oxoglutarate + L-2-aminoadipate => pmet_r_0018_REV in the cytoplasm. 2-aminoadipate transaminase (reversible) (arm), encoded by YER152C or ARO8 [YGL202W] or BNA3 [YJL060W].
- 2-oxoglutarate + L-tyrosine + 5.55556e-07 prot_P53090 => 3-(4-hydroxyphenyl)pyruvate + L-glutamate in the cytoplasm. tyrosine transaminase (reversible) (No1), encoded by ARO8 [YGL202W].
- 3-(4-hydroxyphenyl)pyruvate + L-alanine + 1.80375e-07 prot_P38840 => L-tyrosine + pyruvate in the cytoplasm. tyrosine transaminase (No1), encoded by ARO9 [YHR137W].
- L-tyrosine + pyruvate + 5.55556e-07 prot_P38840 => 3-(4-hydroxyphenyl)pyruvate + L-alanine in the cytoplasm. tyrosine transaminase (reversible) (No1), encoded by ARO9 [YHR137W].
- keto-phenylpyruvate + L-alanine + 1.80375e-07 prot_P38840 => L-phenylalanine + pyruvate in the cytoplasm. phenylalanine transaminase (reversible) (No1), encoded by ARO9 [YHR137W].
- L-glutamate [mitochondrion] + oxaloacetate [mitochondrion] + 4.83933e-07 prot_Q01802 [cytoplasm] => 2-oxoglutarate [mitochondrion] + L-aspartate [mitochondrion]. aspartate transaminase (No1), encoded by AAT1 [YKL106W].
- 2-oxoglutarate [mitochondrion] + erythro-4-hydroxy-L-glutamic acid [mitochondrion] + 8.62664e-07 prot_Q01802 [cytoplasm] => 4-hydroxy-2-oxoglutarate [mitochondrion] + L-glutamate [mitochondrion]. L-erythro-4-hydroxyglutamate:2-oxoglutarate aminotransferase (No1), encoded by AAT1 [YKL106W].
- 2-oxoglutarate [peroxisome] + L-aspartate [peroxisome] + 8.62664e-07 prot_P23542 [cytoplasm] => L-glutamate [peroxisome] + oxaloacetate [peroxisome]. aspartate transaminase (No1), encoded by AAT2 [YLR027C].
- 3-(4-hydroxyphenyl)pyruvate [peroxisome] + L-glutamate [peroxisome] + 4.14594e-07 prot_P23542 [cytoplasm] => 2-oxoglutarate [peroxisome] + L-tyrosine [peroxisome]. tyrosine transaminase (No1), encoded by AAT2 [YLR027C].
- 2-oxoglutarate [peroxisome] + erythro-4-hydroxy-L-glutamic acid [peroxisome] + 8.62664e-07 prot_P23542 [cytoplasm] => 4-hydroxy-2-oxoglutarate [peroxisome] + L-glutamate [peroxisome]. L-erythro-4-hydroxyglutamate:2-oxoglutarate aminotransferase (No1), encoded by AAT2 [YLR027C].
- L-glutamate [peroxisome] + oxaloacetate [peroxisome] + 4.83933e-07 prot_P23542 [cytoplasm] => 2-oxoglutarate [peroxisome] + L-aspartate [peroxisome]. aspartate transaminase (reversible) (No1), encoded by AAT2 [YLR027C].